Organism: Pseudomonas aeruginosa
Category: Metabolic
Propagated by homology from PW001542

Summary
Phospholipids are membrane components in P. aeruginosa. All phospholipids contain sn-glycerol-3-phosphate esterified with fatty acids at the sn-1 and sn-2 positions. The reaction starts from a glycerone phosphate (dihydroxyacetone phosphate) produced in glycolysis. The glycerone phosphate is transformed into an sn-glycerol 3-phosphate (glycerol 3 phosphate) by NADPH-driven glycerol-3-phosphate dehydrogenase. sn-Glycerol 3-phosphate is transformed to a 1-acyl-sn-glycerol 3-phosphate (lysophosphatidic acid). This can be achieved by an sn-glycerol-3-phosphate acyltransferase that interacts either with a long-chain acyl-CoA or with an acyl-[acp]. The 1-acyl-sn-glycerol 3-phosphate is transformed into a 1,2-diacyl-sn-glycerol 3-phosphate (phosphatidic acid) through a 1-acylglycerol-3-phosphate O-acyltransferase. This compound is then converted into a CPD-diacylglycerol through a CTP phosphatidate cytididyltransferase. CPD-diacylglycerol can be transformed either into an L-1-phosphatidylserine or an L-1-phosphatidylglycerol-phosphate through a phosphatidylserine synthase or a phosphatidylglycerophosphate synthase, respectively. The L-1-phosphatidylserine transforms into L-1-phosphatidylethanolamine through a phosphatidylserine decarboxylase. On the other hand, L-1-phosphatidylglycerol-phosphate gets transformed into an L-1-phosphatidyl-glycerol through a phosphatidylglycerophosphatase. These 2 products combine to produce a cardiolipin and an ethanolamine. The L-1 phosphatidyl-glycerol can also interact with cardiolipin synthase resulting in a glycerol and a cardiolipin.

Reactions
1. Dihydroxyacetone phosphate + Hydrogen Ion + NADPH => NADP + Glycerol 3-phosphate; catalyst: glycerol-3-phosphate dehydrogenase (aerobic); EC 1.1.1.94
2. CDP-DG(17:0cycw7/18:1(9Z)) + Glycerol 3-phosphate => Cytidine monophosphate + PGP(17:0cycw7/18:1(9Z)) + Hydrogen Ion; EC 2.7.8.5
3. PGP(17:0cycw7/18:1(9Z)) + Water => Phosphate + PG(17:0cycw7/18:1(9Z)); catalyst: phosphatidylglycerophosphatase
4. PG(16:1(9Z)/16:1(9Z)) + PG(17:0cycw7/18:1(9Z)) => CL(16:1(9Z)/16:1(9Z)/17:0cycw7/18:1(9Z)) + Glycerol; catalyst: cardiolipin synthase (clsA); EC 2.7.8.-
5. Palmitoleyl-CoA + Glycerol 3-phosphate => Coenzyme A + LPA(16:1(9Z)/0:0); catalyst: Glycerol-3-phosphate acyltransferase (plsB)
6. LPA(16:1(9Z)/0:0) + acyl-[acp] => a holo-[acyl-carrier protein] + PA(16:1(9Z)/16:1(9Z)); EC 2.3.1.51
7. Cytidine triphosphate + Hydrogen Ion + PA(16:1(9Z)/16:1(9Z)) => CDP-DG(16:1(9Z)/16:1(9Z)) + Pyrophosphate
8. L-Serine + CDP-DG(16:1(9Z)/16:1(9Z)) => Cytidine monophosphate + PS(16:1(9Z)/16:1(9Z)) + Hydrogen Ion
9. PS(16:1(9Z)/16:1(9Z)) + Hydrogen Ion => PE(16:1(9Z)/16:1(9Z)) + Carbon dioxide; catalyst: Phosphatidylserine decarboxylase proenzyme (psd)
10. PE(16:1(9Z)/16:1(9Z)) + PG(17:0cycw7/18:1(9Z)) => CL(16:1(9Z)/16:1(9Z)/17:0cycw7/18:1(9Z)) + Ethanolamine
11. LPA(16:1(9Z)/0:0) + Palmitoleyl-CoA => Coenzyme A + PA(16:1(9Z)/16:1(9Z))
12. acyl-[acp] + Glycerol 3-phosphate => a holo-[acyl-carrier protein] + LPA(16:1(9Z)/0:0); catalyst: Glycerol-3-phosphate acyltransferase (plsB); EC 2.3.1.15

Linked pathways
Glycolysis and Pyruvate Dehydrogenase (SMP0000807) via Dihydroxyacetone phosphate

Proteins
Cardiolipin synthase A (clsA, B7V5T6); acyl-[acp]; Phosphatidylserine decarboxylase proenzyme (psd, A6VD70); Glycerol-3-phosphate acyltransferase (plsB, B7V2U0)

Metabolites
CDP-DG(16:1(9Z)/16:1(9Z)); CDP-DG(17:0cycw7/18:1(9Z)); CL(16:1(9Z)/16:1(9Z)/17:0cycw7/18:1(9Z)); Carbon dioxide; Coenzyme A; Cytidine monophosphate; Cytidine triphosphate; Dihydroxyacetone phosphate; Ethanolamine; Glycerol; Glycerol 3-phosphate; Hydrogen Ion; L-Serine; LPA(16:1(9Z)/0:0); NADP; NADPH; PA(16:1(9Z)/16:1(9Z)); PE(16:1(9Z)/16:1(9Z)); PG(16:1(9Z)/16:1(9Z)); PG(17:0cycw7/18:1(9Z)); PGP(17:0cycw7/18:1(9Z)); PS(16:1(9Z)/16:1(9Z)); Palmitoleyl-CoA; Phosphate; Pyrophosphate; Water; a holo-[acyl-carrier protein]

Pathway: Phospholipid Biosynthesis CL(16:1(9Z)/16:1(9Z)/17:0cycw7/18:1(9Z)) (SMP0121867, PW123175)